Opitutus_sp_GAS368 (AuReMe/HoloInteract): NAD salvage pathway I (PNC VI cycle)
Organism: Opitutus sp. GAS368
3 reactions and 3 genes.

1. nicotinate-nucleotide adenylyltransferase (NICONUCADENYLYLTRAN-RXN)
   β-nicotinate D-ribonucleotide + ATP + H+ -> nicotinate adenine dinucleotide + diphosphate  (cytosol)
   Genes: (BLU29_RS09080) or (BLU29_RS15385)

2. NAD+ synthase (NAD-SYNTH-GLN-RXN)
   ATP + nicotinate adenine dinucleotide + L-glutamine + H2O -> H+ + L-glutamate + AMP + diphosphate + NAD+  (cytosol)
   Genes: BLU29_RS16325

3. NAD+ synthase (NAD-SYNTH-NH3-RXN)
   ammonium + ATP + nicotinate adenine dinucleotide -> H+ + AMP + diphosphate + NAD+  (cytosol)
   Genes: BLU29_RS16325